One subsystem of Path2Models BMID000000141426, a genome-scale metabolic model of Shewanella denitrificans (strain OS217 / ATCC BAA-1090 / DSM 15013): 10 reactions and 18 genes.
The model assigns no subsystems; reactions are grouped by the KEGG pathway of their KEGG reaction, so a group may be only a fragment of its pathway. Arrows are two-way because the pipeline did not curate directions.

1. triacylglycerol acylhydrolase, EC 3.1.1.3, 3.1.1.34, 3.1.1.79
   H2O + a triacylglycerol ⇌ H(+) + 1,2-diacyl-sn-glycerol + fatty acid anion  (intracellular)
   Genes: Sden_1098

2. 1,2-diacyl-sn-glycerol acylhydrolase, EC 3.1.1.-, 3.1.1.3, 3.1.1.79
   H2O + 1,2-diacyl-sn-glycerol ⇌ H(+) + a monoacylglycerol + fatty acid anion  (intracellular)
   Genes: Sden_1098

3. ATP:1,2-diacylglycerol 3-phosphotransferase, EC 2.7.1.107
   H(+) + a 1,2-diacylglycerol-3-phosphate + ADP ⇌ ATP + 1,2-diacyl-sn-glycerol  (intracellular)
   Genes: Sden_0801 or Sden_2308 or MetaCyc_GHKQ_826_MONOMER or MetaCyc_GHKQ_1272_MONOMER or MetaCyc_GHKQ_2384_MONOMER

4. 1,2-diacyl-sn-glycerol 3-phosphate phosphohydrolase, EC 3.1.3.4, 3.1.3.81
   1,2-diacyl-sn-glycerol + phosphate ⇌ a 1,2-diacylglycerol-3-phosphate + H2O  (intracellular)
   Genes: Sden_0801 or Sden_2308

5. acyl-CoA:1-acyl-sn-glycerol-3-phosphate 2-O-acyltransferase, EC 2.3.1.51
   a 1,2-diacylglycerol-3-phosphate + CoA ⇌ 1-acyl-sn-glycerol 3-phosphate + acyl-CoA  (intracellular)
   Genes: Sden_0530 or MetaCyc_GHKQ_552_MONOMER

6. acyl-CoA:sn-glycerol-3-phosphate 1-O-acyltransferase, EC 2.3.1.15
   CoA + 1-acyl-sn-glycerol 3-phosphate ⇌ acyl-CoA + sn-glycerol 3-phosphate(2-)  (intracellular)
   Genes: Sden_2296 or Sden_2829 or Sden_3514 or MetaCyc_GHKQ_2372_MONOMER or MetaCyc_GHKQ_3633_MONOMER

7. acyl-CoA:1,2-diacyl-sn-glycerol O-acyltransferase, EC 2.3.1.20
   CoA + a triacylglycerol ⇌ acyl-CoA + 1,2-diacyl-sn-glycerol  (intracellular)
   Genes: Sden_1098

8. ATP:glycerol 3-phosphotransferase, EC 2.7.1.30
   H(+) + sn-glycerol 3-phosphate(2-) + ADP ⇌ ATP + alditol  (intracellular)
   Genes: Sden_0342 or MetaCyc_GHKQ_356_MONOMER

9. sn-glycerol-3-phosphate phosphohydrolase, EC 3.1.3.21
   H2O + sn-glycerol 3-phosphate(2-) ⇌ alditol + phosphate  (intracellular)
   Genes: Sden_0342

10. D-Glyceraldehyde:NAD+ oxidoreductase, EC 1.2.1.3
   H2O + D-glyceraldehyde + NAD(+) ⇌ 2 H(+) + NADH(2-) + D-glycerate  (intracellular)
   Genes: Sden_2339 or MetaCyc_GHKQ_2417_MONOMER or MetaCyc_GHKQ_3143_MONOMER

Genes: Sden_1098, Sden_0530, MetaCyc_GHKQ_552_MONOMER, Sden_2296, Sden_2829, Sden_3514, MetaCyc_GHKQ_2372_MONOMER, MetaCyc_GHKQ_3633_MONOMER, Sden_0342, MetaCyc_GHKQ_356_MONOMER, Sden_2339, MetaCyc_GHKQ_2417_MONOMER, MetaCyc_GHKQ_3143_MONOMER, Sden_0801, Sden_2308, MetaCyc_GHKQ_826_MONOMER, MetaCyc_GHKQ_1272_MONOMER, MetaCyc_GHKQ_2384_MONOMER

Subsystem: Glycerolipid metabolism